One subsystem of AGORA 1.03 Listeria monocytogenes serotype 7 SLCC 2482, a genome-scale metabolic model of Listeria monocytogenes serotype 7 SLCC 2482: 15 reactions and 12 genes.

- Glyceraldehyde 3-phosphate + H+ + pyruvate -> CO2 + 1-deoxy-D-xylulose 5-phosphate in the cytosol. 1-deoxy-D-xylulose 5-phosphate synthase (EC 2.2.1.7), encoded by 863767.5.peg.1422.
- 1-deoxy-D-xylulose 5-phosphate + H+ + NADPH <-> 2-C-methyl-D-erythritol 4-phosphate + NADP+ in the cytosol. 1-deoxy-D-xylulose reductoisomerase, reversible, encoded by 863767.5.peg.1373.
- 2-C-methyl-D-erythritol 4-phosphate + CTP + H+ -> 4-(cytidine 5-diphospho)-2-C-methyl-D-erythritol + Diphosphate in the cytosol. 2-C-methyl-D-erythritol 4-phosphate cytidylyltransferase (EC 2.7.7.60), encoded by 863767.5.peg.237.
- 4-(cytidine 5-diphospho)-2-C-methyl-D-erythritol + ATP -> 2-phospho-4-(cytidine 5-diphospho)-2-C-methyl-D-erythritol + ADP + H+ in the cytosol. 4-(cytidine 5-diphospho)-2-C-methyl-D-erythritol kinase (EC 2.7.1.148), encoded by 863767.5.peg.192.
- 2-phospho-4-(cytidine 5-diphospho)-2-C-methyl-D-erythritol -> 2-C-methyl-D-erythritol 2,4-cyclodiphosphate + CMP in the cytosol. 2-C-methyl-D-erythritol 2,4-cyclodiphosphate synthase (EC 4.6.1.12), encoded by 863767.5.peg.238.
- 2-C-methyl-D-erythritol 2,4-cyclodiphosphate + NADH -> 1-hydroxy-2-methyl-2-(E)-butenyl 4-diphosphate + H2O + NAD+ in the cytosol. 2C-methyl-D-erythritol 2,4 cyclodiphosphate dehydratase, encoded by 863767.5.peg.1499.
- 1-hydroxy-2-methyl-2-(E)-butenyl 4-diphosphate + H+ + NADH -> Dimethylallyl diphosphate + H2O + NAD+ in the cytosol. 1-hydroxy-2-methyl-2-(E)-butenyl 4-diphosphate reductase (dmpp) (EC 1.17.1.2), encoded by 863767.5.peg.1510.
- 1-hydroxy-2-methyl-2-(E)-butenyl 4-diphosphate + H+ + NADPH <-> Dimethylallyl diphosphate + H2O + NADP+ in the cytosol. 4-hydroxy-3-methylbut-2-enyl diphosphate reductase (NADP), reversible, encoded by 863767.5.peg.1510.
- 1-hydroxy-2-methyl-2-(E)-butenyl 4-diphosphate + H+ + NADH -> H2O + Isopentenyl diphosphate + NAD+ in the cytosol. 1-hydroxy-2-methyl-2-(E)-butenyl 4-diphosphate reductase (ipdp) (EC 1.17.1.2), encoded by 863767.5.peg.1510.
- 2-trans,6-trans,10-trans-geranylgeranyl diphosphate(3-) + Isopentenyl diphosphate -> all-trans-Pentaprenyl diphosphate + Diphosphate in the cytosol. geranylgeranyltranstransferase (EC 2.5.1.81), encoded by (863767.5.peg.1997 or 863767.5.peg.2662) or (863767.5.peg.1995 or 863767.5.peg.2663).
- Isopentenyl diphosphate + all-trans-Pentaprenyl diphosphate -> all-trans-Hexaprenyl diphosphate + Diphosphate in the cytosol. trans-pentaprenyltranstransferase (EC 2.5.1.-), encoded by (863767.5.peg.1997 or 863767.5.peg.2662) or (863767.5.peg.1995 or 863767.5.peg.2663).
- all-trans-Hexaprenyl diphosphate + Isopentenyl diphosphate -> all-trans-Heptaprenyl diphosphate + Diphosphate in the cytosol. trans-hexaprenyltranstransferase (EC 2.5.1.-), encoded by (863767.5.peg.1995 or 863767.5.peg.2663) and (863767.5.peg.1997 or 863767.5.peg.2662).
- all-trans-Heptaprenyl diphosphate + Isopentenyl diphosphate -> all-trans-Octaprenyl diphosphate + Diphosphate in the cytosol. all-trans-Heptaprenyltransferase, no gene assigned.
- 7 Isopentenyl diphosphate + trans,trans,cis-Geranylgeranyl diphosphate -> 7 Diphosphate + Undecaprenyl diphosphate in the cytosol. di-trans,poly-cis-Decaprenyl-diphosphate:isopentenyl-diphosphate, encoded by 863767.5.peg.1371.
- 1-hydroxy-2-methyl-2-(E)-butenyl 4-diphosphate + H+ + NADPH -> H2O + Isopentenyl diphosphate + NADP+ in the cytosol. isopentenyl-diphosphateNAD(P)+ oxidoreductase, encoded by 863767.5.peg.1510.

Genes: 863767.5.peg.192, 863767.5.peg.1510, 863767.5.peg.1373, 863767.5.peg.1422, 863767.5.peg.1997, 863767.5.peg.2662, 863767.5.peg.1995, 863767.5.peg.2663, 863767.5.peg.1371, 863767.5.peg.1499, 863767.5.peg.238, 863767.5.peg.237

Subsystem: Terpenoid backbone biosynthesis